Exchange and demand reactions in Pseudomonas aeruginosa
Subsystem of Pseudomonas_aeruginosa_RSW8_SEED_model (liaochen1988/Source_code_for_Pseudomonas_Metabolomics_Paper), a genome-scale metabolic model of Pseudomonas aeruginosa. It holds 93 reactions.

Boundary reactions, extracellular_0, both ways: H+; Fumarate; Urea; Succinate; L-methionine R-oxide; Pb; Glycine; PPi; Salicin; L-Proline; Na+; Cd2+; Cbl; L-Lysine; Cadaverine; GLUM; D-Fructose; H2O; L-Glutamate; Ubiquinone-8; Ubiquinol-8; Cu2+; Glycerol-3-phosphate; D-Mannitol; (R)-3-Hydroxybutanoate; NH3; L-Arginine; Ornithine; hexanesulfonate; Malonate; Maltose; Nicotinamide ribonucleotide; Glycerol; GABA; L-Methionine; Zn2+; Palmitate; L-Histidine; Sucrose; ethanesulfonate; Dulcose; Taurine; D-Serine; Spermidine; L-Serine; D-Methionine; N-Acetyl-D-glucosamine; L-Alanine; Ursin; Putrescine; XAN; Allantoin; Sorbitol; D-Alanine; Cytosine; Mg; K+; D-Mannose; Thiamin; L-Lactate; Isethionate; butanesulfonate; Phosphate; L-Tryptophan; Sulfate; fe3; Myristic acid; Mn2+; Co2+; L-Methionine S-oxide; Hg2+; Aminoethanol; L-Cysteate; D-Glucose; MOPS; TRHL; HYXN; Sulfoacetate; H2S2O3; L-Tyrosine; O2; Choline; methanesulfonate; Uracil; ocdca; L-Phenylalanine; L-Malate; CO2; Cl-; 4-Hydroxy-benzylalcohol; Ca2+.
Boundary reactions, cytosol_0, both ways: glycogen(n-1); Biomass.